Streptomycin biosynthesis in an organism or community that the file does not name
Subsystem of S74_minglc_871_04-11-2021 (andreas-wagner-uzh/community-assembly-2022), a genome-scale metabolic model of an organism or community that the file does not name. It holds 3 reactions.
The model file names no subsystems; reactions are grouped by the subsystem or pathway that their identifiers have in BiGG, VMH, KEGG or MetaCyc, so a group may be only a fragment of its pathway.

1. dTDPglucose 4,6-hydro-lyase
   dtdpglu => H2O + dTDP-4-oxo-6-deoxy-D-glucose  (cytosol)

2. 1D-myo-inositol-3-phosphate lyase (isomerizing)
   D-glucose-6-phosphate => Inositol 3-phosphate  (cytosol)

3. 1D-myo-Inositol 3-phosphate phosphahydrolase
   H2O + Inositol 3-phosphate => Phosphate + inost  (cytosol)